Fructose and mannose metabolism in Acinetobacter baylyi ADP1
Subsystem of Acinetobacter sp. ADP1 (ModelSEED/ProjectNotebooks), a genome-scale metabolic model of Acinetobacter baylyi ADP1. It holds 4 reactions and 5 genes.
The model file names no subsystems; reactions are grouped by the subsystem or pathway that their identifiers have in BiGG, VMH, KEGG or MetaCyc, so a group may be only a fragment of its pathway.

reaction | equation | compartment | EC | gene rule | PMID
D-Fructose 1-phosphate D-glyceraldehyde-3-phosphate-lyase | D-fructose-1-phosphate <=> D-Glyceraldehyde + Glycerone-phosphate | cytosol | 4.1.2.13 | peg_1837 | -
ATP:D-fructose-1-phosphate 6-phosphotransferase | D-fructose-1-phosphate + ATP <=> D-fructose-1,6-bisphosphate + ADP | cytosol | 2.7.1.56 | peg_1900 | -
D-Mannose 6-phosphate 1,6-phosphomutase | D-mannose-6-phosphate <=> D-Mannose1-phosphate | cytosol | 5.4.2.8 | peg_903 or peg_19 | -
GDP:D-mannose-1-phosphate guanylyltransferase | D-Mannose1-phosphate + GDP <=> GDP-mannose + Phosphate + H+ | cytosol | 2.7.7.22 | peg_2 | -

Genes: peg_1837, peg_1900, peg_2, peg_903, peg_19